# Microbial metabolism in diverse environments - Taylorella equigenitalis MCE9
KEGG pathway teq01120
Organism: Taylorella equigenitalis MCE9 (Prokaryotes > Bacteria > Betaproteobacteria > Taylorella)
Derived from the reference map by orthology, which does not show that the pathway is active here.
Only part of this genome's gene assignments is listed here.
Class: Pathway map

[Reductive pentose phosphate cycle (Calvin cycle) (module M00165, partly present)]
1) CO2 + D-Ribulose 1,5-bisphosphate <=> 3-Phospho-D-glycerate. Reaction R00024.
2) 3-Phospho-D-glycerate <=> 3-Phospho-D-glyceroyl phosphate. ATP + 3-Phospho-D-glycerate <=> ADP + 3-Phospho-D-glyceroyl phosphate (R01512, EC 2.7.2.3). Catalysed by phosphoglycerate kinase: TEQUI_0350.
3) 3-Phospho-D-glyceroyl phosphate <=> D-Glyceraldehyde 3-phosphate. D-Glyceraldehyde 3-phosphate + Orthophosphate + NAD+ <=> 3-Phospho-D-glyceroyl phosphate + NADH + H+ (R01061, EC 1.2.1.12). Catalysed by glyceraldehyde 3-phosphate dehydrogenase (phosphorylating): TEQUI_0351.
4) D-Glyceraldehyde 3-phosphate <=> Glycerone phosphate (R01015, EC 5.3.1.1). Catalysed by triosephosphate isomerase (TIM): TEQUI_1037.
5) D-Glyceraldehyde 3-phosphate + Glycerone phosphate <=> D-Fructose 1,6-bisphosphate. D-Fructose 1,6-bisphosphate <=> Glycerone phosphate + D-Glyceraldehyde 3-phosphate (R01068, EC 4.1.2.13). Catalysed by fructose-bisphosphate aldolase, class II: TEQUI_0348.
6) D-Fructose 1,6-bisphosphate <=> D-Fructose 6-phosphate. D-Fructose 1,6-bisphosphate + H2O <=> D-Fructose 6-phosphate + Orthophosphate (R00762, EC 3.1.3.11). Catalysed by fructose-1,6-bisphosphatase I: TEQUI_1137.
7) D-Fructose 6-phosphate + D-Glyceraldehyde 3-phosphate <=> D-Erythrose 4-phosphate + D-Xylulose 5-phosphate (R01067, EC 2.2.1.1). Catalysed by transketolase: TEQUI_0352.
8) D-Erythrose 4-phosphate + Glycerone phosphate <=> Sedoheptulose 1,7-bisphosphate. Sedoheptulose 1,7-bisphosphate <=> Glycerone phosphate + D-Erythrose 4-phosphate (R01829, EC 4.1.2.13). Catalysed by fructose-bisphosphate aldolase, class II: TEQUI_0348.
9) From the product of step 7: D-Erythrose 4-phosphate + D-Fructose 6-phosphate <=> Sedoheptulose 7-phosphate + D-Glyceraldehyde 3-phosphate. Reaction R08575.
10) From the product of step 8: Sedoheptulose 1,7-bisphosphate <=> Sedoheptulose 7-phosphate. Reaction R01845.
11) Sedoheptulose 7-phosphate + D-Glyceraldehyde 3-phosphate <=> D-Ribose 5-phosphate + D-Xylulose 5-phosphate (R01641, EC 2.2.1.1). Catalysed by transketolase: TEQUI_0352.
12) D-Ribose 5-phosphate <=> D-Ribulose 5-phosphate (R01056, EC 5.3.1.6). Catalysed by ribose 5-phosphate isomerase A: TEQUI_1331.
13) From the product of step 11: D-Xylulose 5-phosphate <=> D-Ribulose 5-phosphate. D-Ribulose 5-phosphate <=> D-Xylulose 5-phosphate (R01529, EC 5.1.3.1). Catalysed by ribulose-phosphate 3-epimerase: TEQUI_0840.
14) D-Ribulose 5-phosphate <=> D-Ribulose 1,5-bisphosphate. Reaction R01523.

[Reductive citrate cycle (Arnon-Buchanan cycle) (module M00173, partly present)]
1) Acetyl-CoA <=> Pyruvate. Reaction R01196 or R10866.
2) Pyruvate <=> Phosphoenolpyruvate. ATP + Pyruvate + H2O <=> AMP + Phosphoenolpyruvate + Orthophosphate (R00199, EC 2.7.9.2). Catalysed by pyruvate, water dikinase: TEQUI_1418.
3) Phosphoenolpyruvate <=> Oxaloacetate. Reaction R00345.
4) Oxaloacetate <=> (S)-Malate. (S)-Malate + NAD+ <=> Oxaloacetate + NADH + H+ (R00342, EC 1.1.1.37). Catalysed by malate dehydrogenase: TEQUI_1590.
5) (S)-Malate <=> Fumarate. (S)-Malate <=> Fumarate + H2O (R01082, EC 4.2.1.2). Catalysed by fumarate hydratase, class I: TEQUI_1028.
6) Fumarate <=> Succinate. Quinone + Succinate <=> Hydroquinone + Fumarate (R02164, EC 1.3.5.1). Catalysed by succinate dehydrogenase flavoprotein subunit: TEQUI_1587; succinate dehydrogenase iron-sulfur subunit: TEQUI_1586; succinate dehydrogenase cytochrome b subunit: TEQUI_1589; succinate dehydrogenase membrane anchor subunit: TEQUI_1588.
7) Succinate <=> Succinyl-CoA. ATP + Succinate + CoA <=> ADP + Orthophosphate + Succinyl-CoA (R00405, EC 6.2.1.5). Catalysed by succinyl-CoA synthetase alpha subunit: TEQUI_1545; succinyl-CoA synthetase beta subunit: TEQUI_1546.
8) Succinyl-CoA <=> 2-Oxoglutarate. Reaction R01197.
9) 2-Oxoglutarate <=> Isocitrate. Isocitrate + NADP+ <=> 2-Oxoglutarate + CO2 + NADPH + H+ (R00267, EC 1.1.1.42). Catalysed by isocitrate dehydrogenase: TEQUI_1024.
10) Isocitrate <=> cis-Aconitate. Isocitrate <=> cis-Aconitate + H2O (R01900, EC 4.2.1.3). Catalysed by aconitate hydratase 2 / 2-methylisocitrate dehydratase: TEQUI_1215.
11) cis-Aconitate <=> Citrate. Citrate <=> cis-Aconitate + H2O (R01325, EC 4.2.1.3). Catalysed by aconitate hydratase 2 / 2-methylisocitrate dehydratase: TEQUI_1215.
12) Citrate <=> (3S)-Citryl-CoA. Reaction R01322.
13) (3S)-Citryl-CoA <=> Oxaloacetate + Acetyl-CoA. Reaction R00354.

[Pentose phosphate pathway (Pentose phosphate cycle) (module M00004, partly present)]
1) beta-D-Glucose 6-phosphate <=> D-Glucono-1,5-lactone 6-phosphate. Reaction R02736 or R10907.
2) D-Glucono-1,5-lactone 6-phosphate <=> 6-Phospho-D-gluconate. Reaction R02035.
3) 6-Phospho-D-gluconate <=> D-Ribulose 5-phosphate. Reaction R01528 or R10221.
4) D-Ribulose 5-phosphate <=> D-Xylulose 5-phosphate. Reaction R01529 (TEQUI_0840), as in step 13 of module M00165.
5) From the product of step 3: D-Ribulose 5-phosphate <=> D-Ribose 5-phosphate. Reaction R01056 (TEQUI_1331), as in step 12 of module M00165.
6) D-Ribose 5-phosphate + D-Xylulose 5-phosphate <=> Sedoheptulose 7-phosphate + D-Glyceraldehyde 3-phosphate. Reaction R01641 (TEQUI_0352), as in step 11 of module M00165.
7) Sedoheptulose 7-phosphate + D-Glyceraldehyde 3-phosphate <=> D-Erythrose 4-phosphate + D-Fructose 6-phosphate. Reaction R08575.
8) D-Erythrose 4-phosphate + D-Xylulose 5-phosphate <=> D-Fructose 6-phosphate + D-Glyceraldehyde 3-phosphate. Reaction R01067 (TEQUI_0352), as in step 7 of module M00165.
9) D-Fructose 6-phosphate <=> alpha-D-Glucose 6-phosphate. alpha-D-Glucose 6-phosphate <=> D-Fructose 6-phosphate (R13199, EC 5.3.1.9). Catalysed by glucose-6-phosphate isomerase: TEQUI_0262.
10) alpha-D-Glucose 6-phosphate <=> beta-D-Glucose 6-phosphate (R02739, EC 5.3.1.9). Catalysed by glucose-6-phosphate isomerase: TEQUI_0262.

[Further reactions]
- Acetyl-CoA <=> Malonyl-CoA. ATP + Acetyl-CoA + HCO3- <=> ADP + Orthophosphate + Malonyl-CoA (R00742, EC 6.4.1.2). Catalysed by acetyl-CoA carboxylase, biotin carboxylase subunit: TEQUI_0408; acetyl-CoA carboxylase carboxyl transferase subunit alpha: TEQUI_1199; acetyl-CoA carboxylase carboxyl transferase subunit beta: TEQUI_1087.
- Oxaloacetate + Acetyl-CoA <=> Citrate. Citrate + CoA <=> Acetyl-CoA + H2O + Oxaloacetate (R00351, EC 2.3.3.1). Catalysed by citrate synthase: TEQUI_1584.
- Isocitrate <=> Oxalosuccinate. Isocitrate + NADP+ <=> Oxalosuccinate + NADPH + H+ (R01899, EC 1.1.1.42). Catalysed by isocitrate dehydrogenase: TEQUI_1024.
- Oxalosuccinate <=> 2-Oxoglutarate. Oxalosuccinate <=> 2-Oxoglutarate + CO2 (R00268, EC 1.1.1.42). Catalysed by isocitrate dehydrogenase: TEQUI_1024.
- 2-Oxoglutarate <=> L-Glutamate. L-Glutamate + NADP+ + H2O <=> 2-Oxoglutarate + Ammonia + NADPH + H+ (R00248, EC 1.4.1.4). Catalysed by glutamate dehydrogenase (NADP+): TEQUI_0187.
- 5-Oxopentanoate <=> Glutarate. 5-Oxopentanoate + NAD+ + H2O <=> Glutarate + NADH + H+ (R02401, EC 1.2.1.20). Catalysed by succinate-semialdehyde dehydrogenase / glutarate-semialdehyde dehydrogenase: TEQUI_1442, TEQUI_1591.
- L-Lysine <=> D-Lysine (R00460, EC 5.1.1.10). Catalysed by amino-acid racemase: TEQUI_1568.
- L-Pipecolate <=> (S)-2,3,4,5-Tetrahydropyridine-2-carboxylate. (S)-2,3,4,5-Tetrahydropyridine-2-carboxylate <=> L-Pipecolate (R08414). Catalysed by L-pipecolate oxidase: TEQUI_0016.
- L-2-Aminoadipate <=> 2-Oxoadipate. L-2-Aminoadipate + 2-Oxoglutarate <=> 2-Oxoadipate + L-Glutamate (R01939, EC 2.6.1.39). Catalysed by 2-aminoadipate transaminase: TEQUI_0021.
- 2-Oxoadipate <=> (R)-2-Hydroxyglutarate. 2-Oxoadipate + Oxygen <=> (R)-2-Hydroxyglutarate + CO2 (R13011, EC 1.13.11.93). Catalysed by 2-oxoadipate dioxygenase/decarboxylase: TEQUI_0022.
- Glycine <=> L-Serine. 5,10-Methylenetetrahydrofolate + Glycine + H2O <=> Tetrahydrofolate + L-Serine (R00945, EC 2.1.2.1). Catalysed by glycine hydroxymethyltransferase: TEQUI_0391.
- 2-Phospho-D-glycerate <=> Phosphoenolpyruvate. 2-Phospho-D-glycerate <=> Phosphoenolpyruvate + H2O (R00658, EC 4.2.1.11). Catalysed by enolase 1/2/3: TEQUI_0011.
- Acetate <=> Acetyl-CoA. ATP + Acetate + CoA <=> AMP + Diphosphate + Acetyl-CoA (R00235, EC 6.2.1.1). Catalysed by acetyl-CoA synthetase: TEQUI_1181.
- 10-Formyltetrahydrofolate <=> 5,10-Methenyltetrahydrofolate. 5,10-Methenyltetrahydrofolate + H2O <=> 10-Formyltetrahydrofolate + H+ (R01655, EC 3.5.4.9). Catalysed by methylenetetrahydrofolate dehydrogenase (NADP+) / methenyltetrahydrofolate cyclohydrolase: TEQUI_1384.
- 5,10-Methenyltetrahydrofolate <=> 5,10-Methylenetetrahydrofolate. 5,10-Methylenetetrahydrofolate + NADP+ <=> 5,10-Methenyltetrahydrofolate + NADPH (R01220, EC 1.5.1.5). Catalysed by methylenetetrahydrofolate dehydrogenase (NADP+) / methenyltetrahydrofolate cyclohydrolase: TEQUI_1384.
- (2R)-3-Sulfolactate <=> 3-Sulfopyruvate. (2R)-3-Sulfolactate + NAD+ <=> 3-Sulfopyruvate + NADH + H+ (R07136, EC 1.1.1.37). Catalysed by malate dehydrogenase: TEQUI_1590.
- L-Aspartate <=> 4-Phospho-L-aspartate. ATP + L-Aspartate <=> ADP + 4-Phospho-L-aspartate (R00480, EC 2.7.2.4). Catalysed by aspartate kinase: TEQUI_1209.
- 4-Phospho-L-aspartate <=> L-Aspartate 4-semialdehyde. L-Aspartate 4-semialdehyde + Orthophosphate + NADP+ <=> 4-Phospho-L-aspartate + NADPH + H+ (R02291, EC 1.2.1.11). Catalysed by aspartate-semialdehyde dehydrogenase: TEQUI_1481.
- (S)-Malate <=> Pyruvate + CO2. (S)-Malate + NADP+ <=> Pyruvate + CO2 + NADPH + H+ (R00216, EC 1.1.1.40). Catalysed by malate dehydrogenase (oxaloacetate-decarboxylating)(NADP+): TEQUI_1308.
- Nitrite <=> Nitric oxide. Nitric oxide + H2O + Ferricytochrome c <=> Nitrite + Ferrocytochrome c + H+ (R00783, EC 1.7.2.1). Catalysed by nitrite reductase (NO-forming): TEQUI_0546.
- Nitrite <=> Nitric oxide. Nitric oxide + H2O + Oxidized azurin <=> Nitrite + Reduced azurin + H+ (R00785, EC 1.7.2.1). Catalysed by nitrite reductase (NO-forming): TEQUI_0546.
- Thiosulfate <=> Tetrathionate. 2 Thiosulfate + 2 Ferricytochrome c <=> Tetrathionate + 2 Ferrocytochrome c (R00029, EC 1.8.2.2). Catalysed by thiosulfate dehydrogenase: TEQUI_0263, TEQUI_0464.
- (Z)-But-2-ene-1,2,3-tricarboxylate <=> (2S,3R)-3-Hydroxybutane-1,2,3-tricarboxylate. (2S,3R)-3-Hydroxybutane-1,2,3-tricarboxylate <=> (Z)-But-2-ene-1,2,3-tricarboxylate + H2O (R04425, EC 4.2.1.99). Catalysed by aconitate hydratase 2 / 2-methylisocitrate dehydratase: TEQUI_1215.
- Acetaldehyde <=> Acetate. Acetaldehyde + NAD+ + H2O <=> Acetate + NADH + H+ (R00710, EC 1.2.1.3). Catalysed by alcohol / (R,R)-butanediol / aldehyde dehydrogenase: TEQUI_0896.
- Succinate <=> Succinyl-CoA. Succinyl-CoA + Acetate <=> Acetyl-CoA + Succinate (R10343, EC 2.8.3.18). Catalysed by succinyl-CoA:acetate CoA-transferase: TEQUI_0450.
- Pyruvate <=> Acetyl-CoA. Pyruvate + CoA + NAD+ <=> Acetyl-CoA + CO2 + NADH + H+ (R00209, EC 1.2.1.104). Catalysed by pyruvate dehydrogenase E1 component: TEQUI_1387; dihydrolipoyl dehydrogenase: TEQUI_1311, TEQUI_1389; pyruvate dehydrogenase E2 component (dihydrolipoyllysine-residue acetyltransferase): TEQUI_1388.
- Succinate semialdehyde <=> Succinate. Succinate semialdehyde + NAD+ + H2O <=> Succinate + NADH + H+ (R00713, EC 1.2.1.16). Catalysed by succinate-semialdehyde dehydrogenase / glutarate-semialdehyde dehydrogenase: TEQUI_1442, TEQUI_1591.
- Succinate semialdehyde <=> Succinate. Succinate semialdehyde + NADP+ + H2O <=> Succinate + NADPH + H+ (R00714, EC 1.2.1.16, 1.2.1.79). Catalysed by succinate-semialdehyde dehydrogenase / glutarate-semialdehyde dehydrogenase: TEQUI_1442, TEQUI_1591.
- 2-Oxoglutarate <=> Succinyl-CoA. 2-Oxoglutarate + CoA + NAD+ <=> Succinyl-CoA + CO2 + NADH + H+ (R08549, EC 1.2.1.105). Catalysed by 2-oxoglutarate dehydrogenase E1 component: TEQUI_1309; dihydrolipoyl dehydrogenase: TEQUI_1311, TEQUI_1389; 2-oxoglutarate dehydrogenase E2 component (dihydrolipoamide succinyltransferase): TEQUI_1310.
- L-Glutamate <=> L-Glutamyl-tRNA(Glu). tRNA(Glu) + L-Glutamate + ATP <=> L-Glutamyl-tRNA(Glu) + Diphosphate + AMP (R05578, EC 6.1.1.17). Catalysed by glutamyl-tRNA synthetase: TEQUI_0401.
- L-Glutamyl-tRNA(Glu) <=> (S)-4-Amino-5-oxopentanoate. L-Glutamyl-tRNA(Glu) + NADPH + H+ <=> (S)-4-Amino-5-oxopentanoate + tRNA(Glu) + NADP+ (R04109, EC 1.2.1.70). Catalysed by glutamyl-tRNA reductase: TEQUI_0877.
- (S)-4-Amino-5-oxopentanoate <=> 5-Aminolevulinate. 5-Aminolevulinate <=> (S)-4-Amino-5-oxopentanoate (R02272, EC 5.4.3.8). Catalysed by glutamate-1-semialdehyde 2,1-aminomutase: TEQUI_0421.
- 5-Aminolevulinate <=> Porphobilinogen. 2 5-Aminolevulinate <=> Porphobilinogen + 2 H2O (R00036, EC 4.2.1.24). Catalysed by porphobilinogen synthase: TEQUI_0519.
- Porphobilinogen <=> Hydroxymethylbilane. 4 Porphobilinogen + H2O <=> Hydroxymethylbilane + 4 Ammonia (R00084, EC 2.5.1.61). Catalysed by hydroxymethylbilane synthase: TEQUI_1543.
- Hydroxymethylbilane <=> Uroporphyrinogen III. Hydroxymethylbilane <=> Uroporphyrinogen III + H2O (R03165, EC 4.2.1.75). Catalysed by uroporphyrinogen-III synthase: TEQUI_1542.
- 3-Phospho-D-glycerate <=> 3-Phosphonooxypyruvate. 3-Phospho-D-glycerate + NAD+ <=> 3-Phosphonooxypyruvate + NADH + H+ (R01513, EC 1.1.1.95). Catalysed by D-3-phosphoglycerate dehydrogenase / 2-oxoglutarate reductase: TEQUI_0604.
- D-Ribose 5-phosphate <=> 5-Phospho-alpha-D-ribose 1-diphosphate. ATP + D-Ribose 5-phosphate <=> AMP + 5-Phospho-alpha-D-ribose 1-diphosphate (R01049, EC 2.7.6.1). Catalysed by ribose-phosphate pyrophosphokinase: TEQUI_0949.
- D-Lysine <=> 6-Amino-2-oxohexanoate. D-Lysine + 2-Oxo acid <=> 6-Amino-2-oxohexanoate + D-Amino acid (R02851, EC 2.6.1.21). Catalysed by D-alanine transaminase: TEQUI_0685.
- L-Serine <=> O-Acetyl-L-serine. L-Serine + Acetyl-CoA <=> O-Acetyl-L-serine + CoA (R00586, EC 2.3.1.30). Catalysed by serine O-acetyltransferase: TEQUI_0801.
- Hydrogen sulfide + O-Acetyl-L-serine <=> Acetate + L-Cysteine. O-Acetyl-L-serine + Hydrogen sulfide <=> L-Cysteine + Acetate (R00897, EC 2.5.1.47). Catalysed by cysteine synthase: TEQUI_1270.
- L-Serine <=> 5,10-Methylenetetrahydromethanopterin. L-Serine + 5,6,7,8-Tetrahydromethanopterin <=> 5,10-Methylenetetrahydromethanopterin + Glycine + H2O (R09099, EC 2.1.2.1). Catalysed by glycine hydroxymethyltransferase: TEQUI_0391.
- 2-Phospho-D-glycerate <=> 3-Phospho-D-glycerate (R01518, EC 5.4.2.11). Catalysed by 2,3-bisphosphoglycerate-dependent phosphoglycerate mutase: TEQUI_0744.
- alpha-D-Glucose 6-phosphate <=> beta-D-Fructose 6-phosphate (R02740, EC 5.3.1.9). Catalysed by glucose-6-phosphate isomerase: TEQUI_0262.
- 3-Fumarylpyruvate <=> Fumarate + Pyruvate. 3-Fumarylpyruvate + H2O <=> Fumarate + Pyruvate (R01085, EC 3.7.1.20). Catalysed by fumarylpyruvate hydrolase: TEQUI_0816.
- 4-Hydroxybenzoate <=> Phenol. 4-Hydroxybenzoate <=> Phenol + CO2 (R01238, EC 4.1.1.61). Catalysed by flavin prenyltransferase: TEQUI_0881.
- D-Gluconic acid <=> 2-Keto-D-gluconic acid. D-Gluconic acid + FAD <=> 2-Keto-D-gluconic acid + FADH2 (R01741, EC 1.1.99.3). Catalysed by gluconate 2-dehydrogenase (acceptor) , cytochrome c subunit: TEQUI_0463.
- L-Aspartate 4-semialdehyde <=> (2S,4S)-4-Hydroxy-2,3,4,5-tetrahydrodipicolinate. L-Aspartate 4-semialdehyde + Pyruvate <=> (2S,4S)-4-Hydroxy-2,3,4,5-tetrahydrodipicolinate + H2O (R10147, EC 4.3.3.7). Catalysed by 4-hydroxy-tetrahydrodipicolinate synthase: TEQUI_0174.
- Ammonia <=> L-Glutamine. ATP + L-Glutamate + Ammonia <=> ADP + Orthophosphate + L-Glutamine (R00253, EC 6.3.1.2). Catalysed by glutamine synthetase: TEQUI_0073.
- Thiosulfate <=> Sulfite. Thiosulfate + Cyanide ion <=> Sulfite + Thiocyanate (R01931, EC 2.8.1.1). Catalysed by thiosulfate/3-mercaptopyruvate sulfurtransferase: TEQUI_0092.
- D-Glucose 1-phosphate <=> UDP-glucose. UTP + D-Glucose 1-phosphate <=> Diphosphate + UDP-glucose (R00289, EC 2.7.7.9). Catalysed by UTP--glucose-1-phosphate uridylyltransferase: TEQUI_0261.
- O-Phospho-L-serine <=> L-Serine. O-Phospho-L-serine + H2O <=> L-Serine + Orthophosphate (R00582, EC 3.1.3.3). Catalysed by phosphoserine phosphatase: TEQUI_1059.
- Ethanol <=> Acetaldehyde. Ethanol + NAD+ <=> Acetaldehyde + NADH + H+ (R00754, EC 1.1.1.1). Catalysed by alcohol / (R,R)-butanediol / aldehyde dehydrogenase: TEQUI_0896.
- D-Fructose 1-phosphate <=> Glycerone phosphate. D-Fructose 1-phosphate <=> Glycerone phosphate + D-Glyceraldehyde (R02568, EC 4.1.2.13). Catalysed by fructose-bisphosphate aldolase, class II: TEQUI_0348.
- D-Glucose 1-phosphate <=> alpha-D-Glucose 6-phosphate (R00959, EC 5.4.2.2). Catalysed by phosphomannomutase / phosphoglucomutase: TEQUI_0943.
- Pyridoxamine <=> Pyridoxal. Pyridoxamine + H2O + Oxygen <=> Pyridoxal + Ammonia + Hydrogen peroxide (R01710, EC 1.4.3.5). Catalysed by pyridoxamine 5'-phosphate oxidase: TEQUI_0342.
- Pyridoxine <=> Pyridoxal. Pyridoxine + Oxygen <=> Pyridoxal + Hydrogen peroxide (R01711, EC 1.4.3.5). Catalysed by pyridoxamine 5'-phosphate oxidase: TEQUI_0342.
- L-Homoserine <=> O-Phospho-L-homoserine. ATP + L-Homoserine <=> ADP + O-Phospho-L-homoserine (R01771, EC 2.7.1.39). Catalysed by homoserine kinase type II: TEQUI_1491.
- O-Phospho-L-homoserine <=> L-Threonine. O-Phospho-L-homoserine + H2O <=> L-Threonine + Orthophosphate (R01466, EC 4.2.3.1). Catalysed by threonine synthase: TEQUI_1323.
- L-Homoserine <=> L-Aspartate 4-semialdehyde. L-Homoserine + NAD+ <=> L-Aspartate 4-semialdehyde + NADH + H+ (R01773, EC 1.1.1.3). Catalysed by homoserine dehydrogenase: TEQUI_1322.
- L-Homoserine <=> L-Aspartate 4-semialdehyde. L-Homoserine + NADP+ <=> L-Aspartate 4-semialdehyde + NADPH + H+ (R01775, EC 1.1.1.3). Catalysed by homoserine dehydrogenase: TEQUI_1322.
- L-Homoserine <=> O-Succinyl-L-homoserine. Succinyl-CoA + L-Homoserine <=> CoA + O-Succinyl-L-homoserine (R01777, EC 2.3.1.46). Catalysed by homoserine O-acetyltransferase/O-succinyltransferase: TEQUI_0452.
- N-Succinyl-LL-2,6-diaminoheptanedioate <=> LL-2,6-Diaminoheptanedioate. N-Succinyl-LL-2,6-diaminoheptanedioate + H2O <=> Succinate + LL-2,6-Diaminoheptanedioate (R02734, EC 3.5.1.18). Catalysed by succinyl-diaminopimelate desuccinylase: TEQUI_1474.
- LL-2,6-Diaminoheptanedioate <=> meso-2,6-Diaminoheptanedioate (R02735, EC 5.1.1.7). Catalysed by diaminopimelate epimerase: TEQUI_0777.
- meso-2,6-Diaminoheptanedioate <=> L-Lysine. meso-2,6-Diaminoheptanedioate <=> L-Lysine + CO2 (R00451, EC 4.1.1.20). Catalysed by diaminopimelate decarboxylase: TEQUI_0511.
- O-Phospho-L-serine <=> 3-Phosphonooxypyruvate. O-Phospho-L-serine + 2-Oxoglutarate <=> 3-Phosphonooxypyruvate + L-Glutamate (R04173, EC 2.6.1.52). Catalysed by phosphoserine aminotransferase: TEQUI_1159.
- 2,3,4,5-Tetrahydrodipicolinate <=> (2S,4S)-4-Hydroxy-2,3,4,5-tetrahydrodipicolinate. 2,3,4,5-Tetrahydrodipicolinate + NAD+ + H2O <=> (2S,4S)-4-Hydroxy-2,3,4,5-tetrahydrodipicolinate + NADH + H+ (R04198, EC 1.17.1.8). Catalysed by 4-hydroxy-tetrahydrodipicolinate reductase: TEQUI_0216.
- 2,3,4,5-Tetrahydrodipicolinate <=> (2S,4S)-4-Hydroxy-2,3,4,5-tetrahydrodipicolinate. 2,3,4,5-Tetrahydrodipicolinate + NADP+ + H2O <=> (2S,4S)-4-Hydroxy-2,3,4,5-tetrahydrodipicolinate + NADPH + H+ (R04199, EC 1.17.1.8). Catalysed by 4-hydroxy-tetrahydrodipicolinate reductase: TEQUI_0216.
- 2,3,4,5-Tetrahydrodipicolinate <=> N-Succinyl-2-L-amino-6-oxoheptanedioate. Succinyl-CoA + 2,3,4,5-Tetrahydrodipicolinate + H2O <=> CoA + N-Succinyl-2-L-amino-6-oxoheptanedioate (R04365, EC 2.3.1.117). Catalysed by 2,3,4,5-tetrahydropyridine-2,6-dicarboxylate N-succinyltransferase: TEQUI_1473.
- N-Succinyl-LL-2,6-diaminoheptanedioate <=> N-Succinyl-2-L-amino-6-oxoheptanedioate. N-Succinyl-LL-2,6-diaminoheptanedioate + 2-Oxoglutarate <=> N-Succinyl-2-L-amino-6-oxoheptanedioate + L-Glutamate (R04475, EC 2.6.1.17). Catalysed by acetylornithine/N-succinyldiaminopimelate aminotransferase: TEQUI_0599.

[Related pathways]
- Glycolysis / Gluconeogenesis; Citrate cycle (TCA cycle); Pentose phosphate pathway; Fructose and mannose metabolism; Purine metabolism; Glycine, serine and threonine metabolism; Lysine biosynthesis; Lysine degradation; Tyrosine metabolism; Phenylalanine metabolism; Inositol phosphate metabolism; Pyruvate metabolism; Glyoxylate and dicarboxylate metabolism; Methane metabolism; Vitamin B6 metabolism; Nicotinate and nicotinamide metabolism; Nitrogen metabolism; Sulfur metabolism
